NT5046 (franciscozorrilla/melanie_screen_GEMs), a genome-scale metabolic model of an organism or community that the file does not name: subsystems with one or two reactions
The model file names no subsystems; reactions are grouped by the subsystem or pathway that their identifiers have in BiGG, VMH, KEGG or MetaCyc, so a group may be only a fragment of its pathway.

Aromatic Acid Breakdown
- H+ [periplasm] + 3 Hydroxyphenylacetic acid [periplasm] → H+ [cytosol] + 3 Hydroxyphenylacetic acid [cytosol]. HPA permease, encoded by NZ_CP027002_1_1375.
- H+ + Nicotinamide adenine dinucleotide - reduced + O2 + 3 Hydroxyphenylacetic acid → H2O + Nicotinamide adenine dinucleotide + 3-4-Dihydroxyphenylacetate in the cytosol. HPA monooxygenase (EC 1.14.14.9), no gene assigned.

Alternate Carbon, Butanediol Metabolism
- Coenzyme A + Nicotinamide adenine dinucleotide + R Acetoin → Acetaldehyde + Acetyl-CoA + H+ + Nicotinamide adenine dinucleotide - reduced in the cytosol. Acetoin dehydrogenase, encoded by NZ_CP027002_1_688.

Nucleotides
- DAMP + DATP ⇌ 2 DADP in the cytosol. Adenylate kinase (d form), encoded by NZ_CP027002_1_1632.
- ATP + H+ + Sulfate → Adenosine 5'-phosphosulfate + Diphosphate in the cytosol. Sulfate adenylyltransferase (EC 2.7.7.4), encoded by NZ_CP027002_1_833.

Thiamine metabolism
- 5-amino-1-(5-phospho-D-ribosyl)imidazole + 2 H+ → 4-Amino-5-hydroxymethyl-2-methylpyrimidine + Glycolaldehyde + Phosphate in the cytosol. 4 amino 5 hydroxymethyl 2 methylpyrimidine synthetase, encoded by NZ_CP027002_1_3414.

IMP Biosynthesis
- 5-amino-1-(5-phospho-D-ribosyl)imidazole + CO2 ⇌ 5-amino-1-(5-phospho-D-ribosyl)imidazole-4-carboxylate + H+ in the cytosol. Phosphoribosylaminoimidazole carboxylase (EC 4.1.1.21), encoded by NZ_CP027002_1_1538.

Ubiquinone Biosynthesis
- 2-Demethylmenaquinone 8 + S-Adenosyl-L-methionine + H+ → S-Adenosyl-L-homocysteine + Menaquinol 8 in the cytosol. S-adenosylmethione:2-demthylmenaquinone methyltransferase (menaquinone 8), no gene assigned.

Starch metabolism
- 499 H2O + Starch n=1200 repeat units (300 repeat units amylose, 900 repeat units amylopectin, corresponds to potatoe starch) → 100 D-Glucose + 100 Maltose + 300 Maltotriose in the extracellular space. Starch hydrolysis by alpha-1,4-amylase and alpha-1,6 pullulanase, encoded by NZ_CP027002_1_1698.
- 399 H2O + Pullulan (n=1200 repeat units, alpha-1,4 and alph-1,6 bounds) → 400 Maltotriose in the extracellular space. Pullulane hydrolysis by alpha-1,6 pullulanase and ?, encoded by NZ_CP027002_1_1698.

Phenylalanine, tyrosine and tryptophan biosynthesis
- Chorismate + Ammonium → Anthranilate + H+ + H2O + Pyruvate in the cytosol. Anthranilate synthase 2 (EC 4.1.3.27), encoded by NZ_CP027002_1_2012 and NZ_CP027002_1_2013.

beta-Alanine metabolism
- Beta-Alanine + Pyruvate ⇌ L-Alanine + Malonate semialdehyde in the cytosol. B alanine pyruvate aminotransferase (EC 2.6.1.18), no gene assigned.

Glycine, serine and threonine metabolism
- Betaine aldehyde + H2O + Nicotinamide adenine dinucleotide → Glycine betaine + 2 H+ + Nicotinamide adenine dinucleotide - reduced in the cytosol. Betaine-aldehyde dehydrogenase (EC 1.2.1.8), no gene assigned.

Coenzymes and prosthetic groups
- Dethiobiotin + 2 Sulfur → Biotin + H+ + Hydrogen sulfide in the cytosol. Biotin synthase (EC 2.8.1.6), encoded by NZ_CP027002_1_2781.

Cellulose Metabolism
- 2 H2O + Cellulose (n=6 repeating units) → 3 Cellobiose in the cytosol. Celluase, no gene assigned.

Other Amino Acid Metabolism
- Choline + Nicotinamide adenine dinucleotide → Betaine aldehyde + H+ + Nicotinamide adenine dinucleotide - reduced in the cytosol. Choline dehydrogenase (EC 1.1.1.1), encoded by NZ_CP027002_1_1623 or NZ_CP027002_1_1830.
- H+ + Ammonium hydroxide ⇌ H2O + Ammonium in the cytosol. NH4OH dissociation, no gene assigned.

Other function
- Choline + Flavin adenine dinucleotide oxidized → Betaine aldehyde + Flavin adenine dinucleotide reduced in the cytosol. Choline dehydrogenase  FAD dependent (EC 1.1.99.1), encoded by NZ_CP027002_1_2152.

Membrane bioenergetics
- 4 H+ [cytosol] + 0.5 O2 [cytosol] + Menaquinol 7 [cytosol] → H2O [cytosol] + 4 H+ [extracellular space] + Menaquinone 7 [cytosol]. Menauinol oxidase  72 protons, no gene assigned.
- FMN + H+ + Nicotinamide adenine dinucleotide phosphate - reduced → Nicotinamide adenine dinucleotide phosphate + Flavin mononucleotide reduced in the cytosol. FMN reductase  NADPH dependent, encoded by NZ_CP027002_1_218.

Folate biosynthesis
- Dihydroneopterin → Glycolaldehyde + 2 Amino 4 hydroxy 6 hydroxymethyl 7 8 dihydropteridine in the cytosol. Dihydroneopterin aldolase, no gene assigned.
- 4-Aminobenzoate + 2 Amino 4 hydroxy 6 hydroxymethyl 7 8 dihydropteridine → Dihydropteroate + H2O in the cytosol. Dihydropteroate synthase, no gene assigned.

Polyprenyl Metabolism
- Farnesyl diphosphate + 7 Isopentenyl diphosphate → 7 Diphosphate + All trans Decaprenyl diphosphate in the cytosol. Decaprenyl synthase (EC 2.5.1.91), encoded by NZ_CP027002_1_3360.
- Isopentenyl diphosphate + All trans Decaprenyl diphosphate → Diphosphate + Undecaprenyl diphosphate in the cytosol. Undecaprenyl-diphosphate synthase, encoded by NZ_CP027002_1_3360.

Fructose and mannose metabolism
- D-Fructose 1-phosphate ⇌ Dihydroxyacetone phosphate + D-Glyceraldehyde in the cytosol. D Fructose 1 phosphate D glyceraldehyde 3 phosphate lyase (EC 4.1.2.13), encoded by NZ_CP027002_1_1734.
- Nicotinamide adenine dinucleotide + D-Sorbitol → D-Fructose + H+ + Nicotinamide adenine dinucleotide - reduced in the cytosol. D sorbitol dehydrogenase  D fructose producing (EC 1.1.1.15), encoded by NZ_CP027002_1_2939 or NZ_CP027002_1_2968.

Phosphate and sulfur
- Methanesulfonate + O2 + Flavin mononucleotide reduced → Formaldehyde + FMN + H+ + H2O + Sulfite in the cytosol. FmnRD dependent monooxygenase  methanesulfonate, no gene assigned.

Galactose metabolism
- Alpha-D-Galactose 1-phosphate + H+ + UTP ⇌ Diphosphate + UDPgalactose in the cytosol. Galactose 1 phosphate uridylyltransferase (EC 2.7.7.64), encoded by NZ_CP027002_1_163.
- H2O + Raffinose → D-Galactose + Sucrose in the cytosol. Raffinose galactohydrolase (EC 3.2.1.22), encoded by NZ_CP027002_1_3377.

Glucan Metabolism
- 3 H2O + Beta-1,3/1,4-glucan (Barley, n=4, Glc beta1->3,4 Glc) → 4 D-Glucose in the cytosol. Glucan hydrolysis by beta-1,4- and beta-1,3 glucosidase, encoded by NZ_CP027002_1_3346.
- 5 H2O + Beta-1,3/1,4-glucan (Barley, n=6, Glc beta1->3,4 Glc) → 6 D-Glucose in the cytosol. Glucan hydrolysis by beta-1,4- and beta-1,3 glucosidase, encoded by NZ_CP027002_1_3346.

Putative Transporters
- 4-Aminobutanoate [cytosol] + L-Glutamate [extracellular space] ⇌ L-Glutamate [cytosol] + 4-Aminobutanoate [extracellular space]. 4-aminobutyrate/glutamate antiport, no gene assigned.

Glyoxylate Metabolism
- ATP + (R)-Glycerate → 3-Phospho-D-glycerate + ADP + H+ in the cytosol. Glycerate kinase (EC 2.7.1.31), encoded by NZ_CP027002_1_650.

Glyoxylate and dicarboxylate metabolism
- Glycolate + O2 → Glyoxylate + Hydrogen peroxide in the cytosol. Glycolate oxidase (EC 1.1.3.15), no gene assigned.

Purine metabolism
- Guanosine + H2O → Guanine + D-Ribose in the cytosol. Gnnuc (EC 3.2.2.8), encoded by NZ_CP027002_1_696.

Hydrogen production
- H2 + Nicotinamide adenine dinucleotide phosphate → H+ + Nicotinamide adenine dinucleotide phosphate - reduced in the cytosol. Bidirectional [NiFe] Hydrogenase (EC 1.12.1.5), encoded by NZ_CP027002_1_1742 and NZ_CP027002_1_2946.

Nitrite metabolism
- 2 H+ + Nicotinamide adenine dinucleotide - reduced + Hydroxylamine → H2O + Nicotinamide adenine dinucleotide + Ammonium in the cytosol. Hydroxylamine reductase (EC 1.7.99.1), encoded by NZ_CP027002_1_1833.

Laminarine Metabolism
- H2O + Laminaribiose → 2 D-Glucose in the cytosol. Laminaribiase, encoded by NZ_CP027002_1_3346.

Photosynthesis
- H+ + Nicotinamide adenine dinucleotide phosphate - reduced + 0.5 O2 → H2O + Nicotinamide adenine dinucleotide phosphate in the cytosol. Mehler reaction (EC 1.6.3.2), encoded by NZ_CP027002_1_3431.

1 2 Propanediol Catabolism
- Coenzyme A + Nicotinamide adenine dinucleotide + Propanal ⇌ H+ + Nicotinamide adenine dinucleotide - reduced + Propanoyl-CoA in the cytosol. Methylmalonate-semialdehyde dehydrogenase (propanol) (EC 1.2.1.87), encoded by NZ_CP027002_1_2938.

Oxidoreduction of electron transfer metabolites
- 4.5 H+ [cytosol] + Nicotinamide adenine dinucleotide - reduced [cytosol] + Ubiquinone-8 [cytosol] → Nicotinamide adenine dinucleotide [cytosol] + Ubiquinol-8 [cytosol] + 3.5 H+ [extracellular space]. NADH dehydrogenase (ubiquinone-8 & 3.5 protons) (EC 1.6.5.3), encoded by NZ_CP027002_1_2473.
- H+ + Nicotinamide adenine dinucleotide phosphate - reduced + Succinyl-CoA ⇌ Coenzyme A + Nicotinamide adenine dinucleotide phosphate + Succinic semialdehyde in the cytosol. Succinyl-coA reductase (NADPH) (EC 1.2.1.76), no gene assigned.

NAD Metabolism
- ATP + Deamino-NAD+ + L-Glutamine + H2O → AMP + L-Glutamate + H+ + Nicotinamide adenine dinucleotide + Diphosphate in the cytosol. Nicotinate-mononucleotide adenylyltransferase (EC 6.3.5.1), encoded by NZ_CP027002_1_3313.
- Phosphate + N Ribosylnicotinamide C11H15N2O5 ⇌ H+ + Nicotinamide + Alpha-D-Ribose 1-phosphate in the cytosol. Purine nucleoside phosphorylase (EC 2.4.2.1), encoded by NZ_CP027002_1_1526.

Nicotinate and nicotinamide metabolism
- H+ + Nicotinate + 5-Phospho-alpha-D-ribose 1-diphosphate → Nicotinate D-ribonucleotide + Diphosphate in the cytosol. NAPRTase (EC 2.4.2.11), encoded by NZ_CP027002_1_1986.

Biomass and maintenance functions
- ATP + H2O → ADP + H+ + Phosphate in the cytosol. Nucleoside-triphosphatase (ATP) (EC 3.6.4.9), encoded by NZ_CP027002_1_1149 or NZ_CP027002_1_1248 or NZ_CP027002_1_149.
- ATP + H2O → ADP + H+ + Phosphate in the cytosol. ATP maintenance requirement (EC 3.6.1.15, 3.6.1.3, 3.6.1.5), spontaneous (no gene).

Nitrate Reduction Pathway
- 2 H+ + Nitrate + Ferredoxin (reduced form 4:2) → H2O + Nitrite + Ferredoxin (oxidized form 4:2) in the cytosol. Nitrate reductase (ferredoxin), encoded by NZ_CP027002_1_2421.
- 5 H+ + Nitrite + 2 Ferredoxin (reduced form 4:2) → H2O + 2 Ferredoxin (oxidized form 4:2) + Hydroxylamine in the cytosol. Nitrite Reductase (hydroxylamine forming), no gene assigned.

Tyrosine metabolism
- H2O + 2-Oxohept-3-ene-1,7-dioate → 2,4-Dihydroxyhept-2-enedioate in the cytosol. 2-oxo-hept-3-ene-1,7-dioate hydratase (EC 4.2.1.-), encoded by NZ_CP027002_1_3150.

ORN transport
- ATP [cytosol] + H2O [cytosol] + Ornithine [extracellular space] → ADP [cytosol] + H+ [cytosol] + Ornithine [cytosol] + Phosphate [cytosol]. Ornithine transport via ABC system (EC 3.6.3.21), encoded by NZ_CP027002_1_1574 or NZ_CP027002_1_971.

Photorespiration/Glyoxylate Degredation
- H+ + Oxalate → CO2 + Formate in the cytosol. Oxalate decarboxylase (EC 4.1.1.2), encoded by NZ_CP027002_1_933.

Sulfur metabolism
- H2O + 3'-Phosphoadenylyl sulfate → 2 H+ + Adenosine 3',5'-bisphosphate + Sulfate in the cytosol. PAPSSH (EC 3.6.2.2), no gene assigned.

TCA cycle
- ATP + Bicarbonate + Pyruvate → ADP + H+ + Oxaloacetate + Phosphate in the cytosol. Pyruvate carboxylase (EC 6.4.1.1), encoded by NZ_CP027002_1_766.

Propanoate metabolism
- ATP + Bicarbonate + Propanoyl-CoA → ADP + H+ + (S)-Methylmalonyl-CoA + Phosphate in the cytosol. Propionyl-CoA carboxylase (EC 6.4.1.3), encoded by NZ_CP027002_1_770.

Respiration
- ATP + Diphosphate → ADP + Inorganic triphosphate in the cytosol. Polyphosphate kinase, encoded by NZ_CP027002_1_256 or NZ_CP027002_1_3154 or NZ_CP027002_1_969.
- ATP + Phosphate → ADP + Diphosphate in the cytosol. Polyphosphate kinase, encoded by NZ_CP027002_1_256 or NZ_CP027002_1_3154 or NZ_CP027002_1_969.

Nucleotides and nucleic acids
- ATP + 2-(Formamido)-N1-(5-phospho-D-ribosyl)acetamidine → ADP + 5-amino-1-(5-phospho-D-ribosyl)imidazole + H+ + Phosphate in the cytosol. Phosphoribosylaminoimidazole synthetase (EC 6.3.3.1), encoded by NZ_CP027002_1_1537.

Pyridoxine Metabolism
- 2 Hydrogen peroxide + Pyridoxamine → 2 H2O + Ammonium + 0.5 O2 + Pyridoxal in the cytosol. Pyridoxal oxidase (EC 1.4.3.5), no gene assigned.

Raffinose Metabolism
- H2O + Raffinose → D-Fructose + Melibiose in the cytosol. Raffinose hydrolyzing enzyme (EC 3.2.1.26), encoded by NZ_CP027002_1_1098 or NZ_CP027002_1_1346 or NZ_CP027002_1_2835.

Alternate Carbon source
- H2O + Raffinose → D-Fructose + Melibiose in the periplasm. Raffinose hydrolase (EC 3.2.1.26), encoded by NZ_CP027002_1_1098 or NZ_CP027002_1_1346.

Secondary transporters
- H+ [extracellular space] + D-Sorbitol [extracellular space] → H+ [cytosol] + D-Sorbitol [cytosol]. D sorbitol transport in via proton symport, encoded by NZ_CP027002_1_961.

SUCC transport
- ATP [cytosol] + H2O [cytosol] + Succinate [extracellular space] → ADP [cytosol] + H+ [cytosol] + Phosphate [cytosol] + Succinate [cytosol]. Succinate transport via ABC system, encoded by NZ_CP027002_1_2928.

Lipopolysaccharide biosynthesis
- DTDP-L-rhamnose + Nicotinamide adenine dinucleotide phosphate ⇌ DTDP-4-dehydro-6-deoxy-L-mannose + H+ + Nicotinamide adenine dinucleotide phosphate - reduced in the cytosol. DTDP-4-dehydrorhamnose reductase (EC 1.1.1.133), encoded by NZ_CP027002_1_3457.

Cofactor and Prosthetic Group Metabolism
- Hydrogen peroxide + Reduced thioredoxin → 2 H2O + Oxidized thioredoxin in the cytosol. Hydrogen peroxide reductase (thioredoxin) (EC 1.11.1.16), encoded by NZ_CP027002_1_1966 or (NZ_CP027002_1_1511 and NZ_CP027002_1_1966).

Tryptophan metabolism
- 2-Oxoglutarate + L-Tryptophan ⇌ L-Glutamate + Indolepyruvate in the cytosol. Tryptophan transaminase (EC 2.6.1.27), encoded by NZ_CP027002_1_2505.

Aminosugar metabolism
- H2O + UDP-N-acetyl-D-glucosamine → N-Acetyl-D-mannosamine + H+ + UDP in the cytosol. UDP-N-acetyl-D-glucosamine 2-epimerase (Hydrolysis) (EC 5.1.3.7), encoded by NZ_CP027002_1_2376.

UREA CYCLE
- 2 H+ + H2O + Urea → CO2 + 2 Ammonium in the cytosol. Urease (EC 3.5.1.5), no gene assigned.